One subsystem of 16bestgem Ectocarpus sp7, a genome-scale metabolic model of Ectocarpus: 6 reactions and 9 genes.

1. cycloeucalenol lyase (cyclopropane-decyclizing)
   31-norcycloartenol => 4α,14α-dimethyl-5α-cholesta-8,24-dien-3β-ol  (cytosol)
   Genes: Ec_05_000840_1

2. sterol,NADPH:oxygen oxidoreductase (14-methyl cleaving)
   3 dioxygen + 3 a reduced [NADPH-hemoprotein reductase] + 4α,14α-dimethyl-5α-cholesta-8,24-dien-3β-ol => 4 H2O + 3 an oxidized [NADPH-hemoprotein reductase] + H+ + 4α-methyl-5α-cholesta-8,14,24-trien-3β-ol + formate  (cytosol)
   Genes: Ec_10_006240_1

3. sterol,NADPH:oxygen oxidoreductase (14-methyl cleaving)
   4α-methyl-5α-cholesta-8,14,24-trien-3β-ol + NADPH + H+ => 4α-methyl-zymosterol + NADP+  (cytosol)
   Genes: (Ec_10_001280_1) or (Ec_01_003300_1)

4. 4-methylsterol monooxygenase
   4α-methyl-zymosterol + 3 dioxygen + 6 a ferrocytochrome b5 + 5 H+ => 4α-carboxy-5α-cholesta-8,24-dien-3β-ol + 6 a ferricytochrome b5 + 4 H2O  (cytosol)
   Genes: Ec_18_003140_1

5. RXN-11887
   5α-cholesta-7,24-dien-3β-ol + 2 a ferrocytochrome b5 + dioxygen + 2 H+ => 7-dehydrodesmosterol + 2 a ferricytochrome b5 + 2 H2O  (cytosol)
   Genes: (Ec_01_003780_1) or (Ec_11_003100_1)

6. RXN66-27
   7-dehydrodesmosterol + NADPH + H+ => desmosterol + NADP+  (cytosol)
   Genes: (Ec_04_004040_1) or (Ec_20_001090_1)

Genes: Ec_05_000840_1, Ec_10_001280_1, Ec_01_003300_1, Ec_10_006240_1, Ec_01_003780_1, Ec_11_003100_1, Ec_18_003140_1, Ec_04_004040_1, Ec_20_001090_1

Subsystem: cholesterol biosynthesis (diatoms)